Skeletal Muscle ['T3(81400)'] (ACabbia/tissueModels-distance): Transport, Mitochondrial
Organism: an organism or community that the file does not name
102 reactions and 27 genes.
The model file names no subsystems; reactions are grouped by the subsystem or pathway that their identifiers have in BiGG, VMH, KEGG or MetaCyc, so a group may be only a fragment of its pathway.

1. Biosynthesis of steroids Enzyme catalyzed (r1146)
   4alpha-methylzymosterol + S-adenosyl-L-homocysteine + H+ <-> S-adenosyl-L-methionine + zymosterol  (endoplasmic reticulum)

2. 10-Formyltetrahydrofolate mitochondrial transport via diffusion (10FTHFtm)
   10-formyltetrahydrofolate(2-) [cytoplasm] <-> 10-formyltetrahydrofolate(2-) [mitochondrion]

3. 3-amino-isobutyrate transport, mitochondrial (3AIBtm)
   (S)-3-aminoisobutyric acid [mitochondrion] -> (S)-3-aminoisobutyric acid [cytoplasm]

4. 3-Methyl-2-oxopentanoate mitochondrial transport via proton symport (3MOPt2im)
   3-methyl-2-oxovalerate [cytoplasm] + H+ [cytoplasm] -> 3-methyl-2-oxovalerate [mitochondrion] + H+ [mitochondrion]

5. 4-aminobutanoate mitochondrial transport via diffusion (4ABUTtm)
   gamma-aminobutyric acid [cytoplasm] <-> gamma-aminobutyric acid [mitochondrion]

6. 4-methyl-2-oxopentanoate mitochondrial transport  via proton symport (4MOPt2im)
   4-methyl-2-oxopentanoate [cytoplasm] + H+ [cytoplasm] -> 4-methyl-2-oxopentanoate [mitochondrion] + H+ [mitochondrion]

7. Acetoacetate mitochondrial transport via H+ symport (ACACt2m)
   acetoacetate [cytoplasm] + H+ [cytoplasm] -> acetoacetate [mitochondrion] + H+ [mitochondrion]
   Genes: HGNC:10922

8. Active transport (r1464)
   acetoacetate [cytoplasm] + pyruvate [mitochondrion] <-> acetoacetate [mitochondrion] + pyruvate [cytoplasm]

9. pyruvate mitochondrial transport via proton symport (PYRt2m)
   H+ [cytoplasm] + pyruvate [cytoplasm] -> H+ [mitochondrion] + pyruvate [mitochondrion]
   Genes: HGNC:10922

10. acetaldehyde mitochondrial diffusion (ACALDtm)
   acetaldehyde [mitochondrion] <-> acetaldehyde [cytoplasm]

11. acetone mitochondrial transport via proton symport (ACETONEt2m)
   Acetone [cytoplasm] + H+ [cytoplasm] -> Acetone [mitochondrion] + H+ [mitochondrion]
   Genes: HGNC:10922

12. Free diffusion (r0927)
   Acetone [mitochondrion] <-> Acetone [extracellular space]

13. O-acetylcarnintine transport into mitochondria via diffusion (ACRNtm)
   O-acetyl-L-carnitine [cytoplasm] -> O-acetyl-L-carnitine [mitochondrion]
   Genes: HGNC:1421

14. acetate mitochondrial transport via proton symport (ACt2m)
   acetate [cytoplasm] + H+ [cytoplasm] <-> acetate [mitochondrion] + H+ [mitochondrion]

15. adenosine facilated transport in mitochondria (ADNtm)
   adenosine [cytoplasm] <-> adenosine [mitochondrion]
   Genes: HGNC:11003

16. S-Adenosyl-L-methionine reversible transport, mitochondrial (AMETt2m)
   S-adenosyl-L-homocysteine [mitochondrion] + S-adenosyl-L-methionine [cytoplasm] <-> S-adenosyl-L-homocysteine [cytoplasm] + S-adenosyl-L-methionine [mitochondrion]
   Genes: HGNC:20661

17. arginine mitochondrial transport via ornithine carrier (ARGtm)
   L-argininium(1+) [cytoplasm] + H+ [mitochondrion] <-> L-argininium(1+) [mitochondrion] + H+ [cytoplasm]
   Genes: HGNC:10985 or HGNC:22921

18. L-asparagine transport, mitochondrial (ASNtm)
   L-asparagine [cytoplasm] -> L-asparagine [mitochondrion]

19. Beta-alanine reversible mitochondrial transport (diffusion) (BALAtmr)
   beta-alanine [cytoplasm] <-> beta-alanine [mitochondrion]

20. (R)-3-Hydroxybutanoate mitochondrial transport via H+ symport (BHBtm)
   (R)-3-hydroxybutyrate [cytoplasm] + H+ [cytoplasm] <-> (R)-3-hydroxybutyrate [mitochondrion] + H+ [mitochondrion]

21. Biotin reversible transport via proton symport, mitochondria (BTNt2m)
   biotinate [cytoplasm] + H+ [cytoplasm] <-> biotinate [mitochondrion] + H+ [mitochondrion]
   Genes: HGNC:10922

22. Butyrate mitochondrial transport via proton symport, reversible (BUTt2m)
   butyrate [cytoplasm] + H+ [cytoplasm] <-> butyrate [mitochondrion] + H+ [mitochondrion]
   Genes: HGNC:10922

23. intracellular transport (CDPDAGtm)
   CDP-diacylglycerol(2-) [cytoplasm] <-> CDP-diacylglycerol(2-) [mitochondrion]

24. choline transport via diffusion (cytosol to mitochondria) (CHLtm)
   choline [cytoplasm] <-> choline [mitochondrion]

25. cholesterol intracellular transport (CHSTEROLt2)
   cholesterol [endoplasmic reticulum] <-> cholesterol [mitochondrion]

26. CO2 transport (diffusion), mitochondrial (CO2tm)
   CO2 [cytoplasm] <-> CO2 [mitochondrion]

27. cytidine facilated transport in mitochondria (CYTDtm)
   cytidine [cytoplasm] <-> cytidine [mitochondrion]
   Genes: HGNC:11003

28. lipid, flip-flop intracellular transport (DECDPtm)
   all trans Decaprenyl diphosphate [cytoplasm] <-> all trans Decaprenyl diphosphate [mitochondrion]

29. deoyguanosine transport in mitochondria (DGSNtm)
   2'-deoxyguanosine [cytoplasm] <-> 2'-deoxyguanosine [mitochondrion]

30. D-lactate transport, mitochondrial (D_LACtm)
   H+ [cytoplasm] + (R)-lactate [cytoplasm] <-> H+ [mitochondrion] + (R)-lactate [mitochondrion]
   Genes: HGNC:10922

31. dCDP transport via ATP antiport (DNDPt31m)
   ATP(4-) [mitochondrion] + dCDP(3-) [cytoplasm] -> ATP(4-) [cytoplasm] + dCDP(3-) [mitochondrion]
   Genes: HGNC:14409

32. phosphatidylethanolamine flippase (PEFLIPm)
   ATP(4-) [cytoplasm] + H2O [cytoplasm] + phosphatidylethanolamine [cytoplasm] -> ADP(3-) [cytoplasm] + H+ [cytoplasm] + phosphatidylethanolamine [mitochondrion] + phosphate [cytoplasm]
   Genes: HGNC:13531 or HGNC:13542

33. ADP/ATP transporter, mitochondrial (ATPtm), EC 2.7.4.6
   ADP(3-) [cytoplasm] + ATP(4-) [mitochondrion] -> ADP(3-) [mitochondrion] + ATP(4-) [cytoplasm]
   Genes: HGNC:10990 or HGNC:10991 or HGNC:10992

34. dCDP transport via ADP antiport (DNDPt30m)
   ADP(3-) [mitochondrion] + dCDP(3-) [cytoplasm] -> ADP(3-) [cytoplasm] + dCDP(3-) [mitochondrion]
   Genes: HGNC:14409

35. phosphatidylserine flippase (PSFLIPm)
   ATP(4-) [cytoplasm] + H2O [cytoplasm] + phosphatidyl-L-serine(1-) [cytoplasm] -> ADP(3-) [cytoplasm] + H+ [cytoplasm] + phosphate [cytoplasm] + phosphatidyl-L-serine(1-) [mitochondrion]
   Genes: HGNC:13531 or HGNC:13542

36. phosphatidylethanolamine scramblase (PE_HStm)
   phosphatidylethanolamine [cytoplasm] <-> phosphatidylethanolamine [mitochondrion]

37. iron (II) transport (FE2tm)
   iron(2+) [cytoplasm] + H+ [cytoplasm] -> iron(2+) [mitochondrion] + H+ [mitochondrion]

38. Fumarate:sulfite antiport, mitochondrial (FUMSO3tm)
   fumarate(2-) [cytoplasm] + hydrogensulfite [mitochondrion] <-> fumarate(2-) [mitochondrion] + hydrogensulfite [cytoplasm]
   Genes: HGNC:10980

39. Fumarate:sulfate antiport, mitochondrial (FUMSO4tm)
   fumarate(2-) [cytoplasm] + sulfate [mitochondrion] <-> fumarate(2-) [mitochondrion] + sulfate [cytoplasm]
   Genes: HGNC:10980

40. fumarate transport, mitochondrial (FUMtm)
   fumarate(2-) [cytoplasm] + phosphate [mitochondrion] <-> fumarate(2-) [mitochondrion] + phosphate [cytoplasm]
   Genes: HGNC:10980

41. Mitochondrial Carrier (MC) TCDB:2.A.29.2.2 (r0822)
   fumarate(2-) [cytoplasm] + (S)-malate(2-) [mitochondrion] <-> fumarate(2-) [mitochondrion] + (S)-malate(2-) [cytoplasm]

42. alpha-ketoglutarate/malate transporter (AKGMALtm)
   2-oxoglutarate(2-) [mitochondrion] + (S)-malate(2-) [cytoplasm] <-> 2-oxoglutarate(2-) [cytoplasm] + (S)-malate(2-) [mitochondrion]
   Genes: HGNC:10980 or HGNC:10981

43. Mitochondrial Carrier (MC) TCDB:2.A.29.2.7 (r2419)
   2-oxoglutarate(2-) [cytoplasm] + phosphate [mitochondrion] -> 2-oxoglutarate(2-) [mitochondrion] + phosphate [cytoplasm]
   Genes: HGNC:10980

44. Mitochondrial Carrier (MC) TCDB:2.A.29.2.1 (r2520)
   2-oxoglutarate(2-) [mitochondrion] + glutathionate(1-) [cytoplasm] <-> 2-oxoglutarate(2-) [cytoplasm] + glutathionate(1-) [mitochondrion]
   Genes: HGNC:10981

45. Mitochondrial Carrier (MC) TCDB:2.A.29.2.7 (r0885)
   glutathionate(1-) [cytoplasm] + phosphate [mitochondrion] <-> glutathionate(1-) [mitochondrion] + phosphate [cytoplasm]
   Genes: HGNC:10980

46. Malate:sulfite antiport, mitochondrial (MALSO3tm)
   (S)-malate(2-) [cytoplasm] + hydrogensulfite [mitochondrion] <-> (S)-malate(2-) [mitochondrion] + hydrogensulfite [cytoplasm]
   Genes: HGNC:10980

47. Malate:sulfate antiport, mitochondrial (MALSO4tm)
   (S)-malate(2-) [cytoplasm] + sulfate [mitochondrion] <-> (S)-malate(2-) [mitochondrion] + sulfate [cytoplasm]
   Genes: HGNC:10980

48. malate transport, mitochondrial (MALtm)
   (S)-malate(2-) [cytoplasm] + phosphate [mitochondrion] <-> (S)-malate(2-) [mitochondrion] + phosphate [cytoplasm]
   Genes: HGNC:10980

49. Mitochondrial Carrier (MC) TCDB:2.A.29.2.2 (r0830)
   hydrogensulfite [mitochondrion] + succinate(2-) [cytoplasm] <-> hydrogensulfite [cytoplasm] + succinate(2-) [mitochondrion]
   Genes: HGNC:10980

50. Mitochondrial Carrier (MC) TCDB:2.A.29.2.2 (r0836)
   malonic acid [cytoplasm] + hydrogensulfite [mitochondrion] <-> malonic acid [mitochondrion] + hydrogensulfite [cytoplasm]
   Genes: HGNC:10980

51. Mitochondrial Carrier (MC) TCDB:2.A.29.2.2 (r0834)
   malonic acid [cytoplasm] + phosphate [mitochondrion] <-> malonic acid [mitochondrion] + phosphate [cytoplasm]
   Genes: HGNC:10980

52. L-glutamine transport via electroneutral transporter (GLNtm)
   L-glutamine [cytoplasm] -> L-glutamine [mitochondrion]

53. glycerol transport (GLYCtm)
   glycerol [cytoplasm] <-> glycerol [mitochondrion]

54. glycine passive transport to mitochondria (GLYtm)
   glycine [cytoplasm] <-> glycine [mitochondrion]

55. guanosine facilated transport in mitochondria (GSNtm)
   guanosine [cytoplasm] <-> guanosine [mitochondrion]
   Genes: HGNC:11003

56. hydrogen peroxide mitochondrial transport (H2O2tm)
   hydrogen peroxide [cytoplasm] -> hydrogen peroxide [mitochondrion]

57. H2O transport, mitochondrial (H2Otm)
   H2O [cytoplasm] <-> H2O [mitochondrion]
   Genes: HGNC:642

58. Hydroxymethylglutaryl-CoA reversible mitochondrial transport (HMGCOAtm)
   (3S)-3-hydroxy-3-methylglutaryl-CoA [cytoplasm] <-> (3S)-3-hydroxy-3-methylglutaryl-CoA [mitochondrion]

59. Uncoupling protein (Htm)
   H+ [mitochondrial intermembrane space] -> H+ [mitochondrion]
   Genes: HGNC:10984 or HGNC:12517 or HGNC:12518 or HGNC:12519 or HGNC:21065

60. inosine facilated transport in mitochondria (INStm)
   inosine [cytoplasm] <-> inosine [mitochondrion]
   Genes: HGNC:11003

61. N-acetyl-L-aspartate transport (mitochondria to cytosol) (NACASPtm)
   N-acetyl-L-aspartate(2-) [mitochondrion] -> N-acetyl-L-aspartate(2-) [cytoplasm]

62. superoxide anion transport via diffusion (mitochondria) (O2Stm)
   superoxide [cytoplasm] <-> superoxide [mitochondrion]

63. O2 transport (diffusion) (O2tm)
   dioxygen [cytoplasm] <-> dioxygen [mitochondrion]

64. octanoyl(n-C8:0)-CoA transport (OCCOAtm)
   octanoyl-CoA(4-) [cytoplasm] -> octanoyl-CoA(4-) [mitochondrion]

65. ornithine mitochondrial transport via proton antiport (ORNt3m)
   H+ [cytoplasm] + ornithine [mitochondrion] -> H+ [mitochondrion] + ornithine [cytoplasm]
   Genes: HGNC:10985 or HGNC:22921

66. Mitochondrial Carrier (MC) TCDB:2.A.29.19.1 (r0947)
   L-citrulline [cytoplasm] + ornithine [mitochondrion] <-> L-citrulline [mitochondrion] + ornithine [cytoplasm]
   Genes: HGNC:22921

67. citrulline mitochondrial transport via proton antiport (CITRtm)
   L-citrulline [mitochondrion] <-> L-citrulline [cytoplasm]
   Genes: HGNC:22921 or HGNC:10985

68. Heme transport to cytosol (PHEMEtm)
   ferroheme b [mitochondrion] <-> ferroheme b [cytoplasm]

69. phosphate transporter, mitochondrial (PIt2m)
   H+ [cytoplasm] + phosphate [cytoplasm] -> H+ [mitochondrion] + phosphate [mitochondrion]
   Genes: HGNC:10989

70. L-proline transport, mitochondrial (PROtm)
   L-proline [cytoplasm] <-> L-proline [mitochondrion]

71. Facilitated diffusion (r0911)
   L-glutamate(1-) [mitochondrion] + L-proline [cytoplasm] <-> L-glutamate(1-) [cytoplasm] + L-proline [mitochondrion]

72. aspartate-glutamate mitochondrial shuttle (ASPGLUm)
   L-aspartate(1-) [mitochondrion] + L-glutamate(1-) [cytoplasm] + H+ [mitochondrial intermembrane space] -> L-aspartate(1-) [cytoplasm] + L-glutamate(1-) [mitochondrion] + H+ [mitochondrion]
   Genes: HGNC:10982 or HGNC:10983

73. cysteinesulfinate-aspartate mitochondrial shuttle (3SALAASPm)
   3-sulfino-L-alanine(1-) [mitochondrion] + L-aspartate(1-) [cytoplasm] <-> 3-sulfino-L-alanine(1-) [cytoplasm] + L-aspartate(1-) [mitochondrion]
   Genes: HGNC:10982 or HGNC:10983

74. L-glutamate reversible transport via proton symport, mitochondrial (GLUt2m)
   L-glutamate(1-) [cytoplasm] + H+ [cytoplasm] -> L-glutamate(1-) [mitochondrion] + H+ [mitochondrion]
   Genes: HGNC:10982 or HGNC:10983 or HGNC:10988 or HGNC:19954

75. 5,6,7,8-Tetrahydrofolate transport, diffusion, mitochondrial (THFtm)
   (6S)-5,6,7,8-tetrahydrofolate(2-) [cytoplasm] <-> (6S)-5,6,7,8-tetrahydrofolate(2-) [mitochondrion]

76. thymd transport (THYMDtm)
   thymidine [cytoplasm] <-> thymidine [mitochondrion]
   Genes: HGNC:11003

77. uridine facilated transport in mitochondria (Uritm)
   uridine [cytoplasm] <-> uridine [mitochondrion]
   Genes: HGNC:11003

78. Valine reversible mitochondrial transport (VALt5m)
   L-valine [cytoplasm] <-> L-valine [mitochondrion]

79. 27 hydroxy cholesterol transport (XOL27OHtm)
   26-hydroxycholesterol [endoplasmic reticulum] <-> 26-hydroxycholesterol [mitochondrion]

80. lipid, flip-flop intracellular transport (XOLTRIOLtm)
   5beta-cholestane-3alpha,7alpha,12alpha-triol [cytoplasm] <-> 5beta-cholestane-3alpha,7alpha,12alpha-triol [mitochondrion]

81. Mitochondrial Carrier (MC) TCDB:2.A.29.21.1 (r0801)
   GDP(3-) [mitochondrion] + GTP(4-) [cytoplasm] <-> GDP(3-) [cytoplasm] + GTP(4-) [mitochondrion]
   Genes: HGNC:10992

82. Active transport (r0907)
   1,4-butanediammonium [mitochondrion] <-> 1,4-butanediammonium [cytoplasm]

83. Postulated transport reaction (r0926)
   3-phosphonato-D-glycerate(3-) [mitochondrion] -> 3-phosphonato-D-glycerate(3-) [cytoplasm]

84. Facilitated diffusion (r0950)
   dGMP(2-) [mitochondrion] -> dGMP(2-) [cytoplasm]

85. Facilitated diffusion (r0973)
   pantetheine [mitochondrion] <-> pantetheine [cytoplasm]

86. Postulated transport reaction (r1020)
   5beta-cholestane-3alpha,7alpha,26-triol [mitochondrion] <-> 5beta-cholestane-3alpha,7alpha,26-triol [cytoplasm]

87. Vesicular transport (r1078)
   L-tyrosine [cytoplasm] -> L-tyrosine [mitochondrion]

88. Facilitated diffusion (r1117)
   dTMP(2-) [cytoplasm] <-> dTMP(2-) [mitochondrion]

89. Mitochondrial Carrier (MC) TCDB:2.A.29.19.1 (r2403)
   H+ [cytoplasm] + L-lysinium(1+) [cytoplasm] + ornithine [mitochondrion] -> H+ [mitochondrion] + L-lysinium(1+) [mitochondrion] + ornithine [cytoplasm]
   Genes: HGNC:22921

90. Mitochondrial Carrier (MC) TCDB:2.A.29.19.1 (r2404)
   L-argininium(1+) [cytoplasm] + H+ [cytoplasm] + ornithine [mitochondrion] -> L-argininium(1+) [mitochondrion] + H+ [mitochondrion] + ornithine [cytoplasm]
   Genes: HGNC:22921

91. Major Facilitator(MFS) TCDB:2.A.1.4.7 (r2472)
   sn-glycerol 3-phosphate(2-) [cytoplasm] + phosphate [mitochondrion] -> sn-glycerol 3-phosphate(2-) [mitochondrion] + phosphate [cytoplasm]
   Genes: HGNC:11024

92. transport of bytyrylcarnitine into mitochondrial matrix (C4tmc)
   O-butanoylcarnitine [cytoplasm] <-> O-butanoylcarnitine [mitochondrion]
   Genes: HGNC:1421

93. transport of 3aib_D into mitochondria (3AIB_Dtm)
   (R)-3-aminoisobutyric acid [cytoplasm] <-> (R)-3-aminoisobutyric acid [mitochondrion]

94. diphopshate transporter, mitochondrial (PPItm)
   diphosphate(3-) [cytoplasm] <-> diphosphate(3-) [mitochondrion]

95. transport of ubiquinol into cytosol (q10h2tc)
   ubiquinol-10 [mitochondrion] <-> ubiquinol-10 [cytoplasm]

96. L-carnitine transport out of mitochondria via diffusion (CRNtim)
   (R)-carnitine [mitochondrion] -> (R)-carnitine [cytoplasm]
   Genes: HGNC:1421

97. Facilitated diffusion (r1005)
   O-malonylcarnitine [mitochondrion] + (R)-carnitine [cytoplasm] <-> O-malonylcarnitine [cytoplasm] + (R)-carnitine [mitochondrion]

98. Mitochondrial Carrier (MC) TCDB:2.A.29.8.3 (r2434)
   O-octanoyl-L-carnitine [cytoplasm] + (R)-carnitine [mitochondrion] -> O-octanoyl-L-carnitine [mitochondrion] + (R)-carnitine [cytoplasm]
   Genes: HGNC:1421

99. Mitochondrial Carrier (MC) TCDB:2.A.29.8.3 (r2437)
   (R)-carnitine [mitochondrion] + O-propanoylcarnitine [cytoplasm] -> (R)-carnitine [cytoplasm] + O-propanoylcarnitine [mitochondrion]
   Genes: HGNC:1421

100. Mitochondrial Carrier (MC) TCDB:2.A.29.8.3 (r2438)
   O-butanoylcarnitine [cytoplasm] + (R)-carnitine [mitochondrion] -> O-butanoylcarnitine [mitochondrion] + (R)-carnitine [cytoplasm]
   Genes: HGNC:1421

101. TCDB:2.A.1.13.5 TCDB:2.A.1.13.1 (r1155)
   2-oxobutanoate [cytoplasm] + H+ [cytoplasm] -> 2-oxobutanoate [mitochondrion] + H+ [mitochondrion]
   Genes: HGNC:10922 or HGNC:10928

102. TCDB:2.A.1.13.5 TCDB:2.A.1.13.1 (r1454)
   2-oxobutanoate [mitochondrion] + H+ [cytoplasm] -> 2-oxobutanoate [cytoplasm] + H+ [mitochondrion]
   Genes: HGNC:10922 or HGNC:10928

Genes: HGNC:10982, HGNC:10983, HGNC:10922, HGNC:1421, HGNC:11003, HGNC:10980, HGNC:10981, HGNC:20661, HGNC:10985, HGNC:22921, HGNC:10990, HGNC:10991, HGNC:10992, HGNC:14409, HGNC:10988, HGNC:19954, HGNC:642, HGNC:10984, HGNC:12517, HGNC:12518, HGNC:12519, HGNC:21065, HGNC:13531, HGNC:13542, HGNC:10989, HGNC:10928, HGNC:11024